One subsystem of EMBL GEMs Campylobacter upsaliensis DSM 5365, a genome-scale metabolic model of Campylobacter upsaliensis DSM 5365: 21 reactions and 17 genes.
The model file names no subsystems; reactions are grouped by the subsystem or pathway that their identifiers have in BiGG, VMH, KEGG or MetaCyc, so a group may be only a fragment of its pathway.

1. Arabinose-5-phosphate isomerase, EC 5.3.1.13
   D-Ribulose 5-phosphate ⇌ D-Arabinose 5-phosphate  (cytosol)
   Genes: WP_027304271.1

2. N-Acetylneuraminate lyase, EC 4.1.3.3
   N-Acetylneuraminate → N-Acetyl-D-mannosamine + Pyruvate  (cytosol)
   Genes: WP_027304861.1

3. Alcohol dehydrogenase (glycerol), EC 1.1.1.72
   D-Glyceraldehyde + H+ + NADH ⇌ Glycerol + NAD+  (cytosol)

4. Altronate hydrolase, EC 4.2.1.7
   D-Altronate → 2-Dehydro-3-deoxy-D-gluconate + H2O  (cytosol)
   Genes: WP_027304863.1

5. Beta-fructofuranosidase, EC 3.2.1.26
   H2O + Sucrose 6-phosphate → D-Fructose + D-Glucose 6-phosphate  (cytosol)

6. Hexokinase (D-fructose:ATP), EC 2.7.1.4
   ATP + D-Fructose → ADP + D-Fructose 6-phosphate + H+  (cytosol)

7. Mannose-6-phosphate isomerase, EC 5.3.1.8
   D-Mannose 6-phosphate ⇌ D-Fructose 6-phosphate  (cytosol)
   Genes: WP_027304446.1

8. Phosphoglucomutase, EC 5.4.2.5
   D-Glucose 1-phosphate ⇌ D-Glucose 6-phosphate  (cytosol)
   Genes: WP_027304481.1

9. Glycerol-3-phosphate dehydrogenase (NADP), EC 1.1.1.94
   Glycerol 3-phosphate + NADP+ ⇌ Dihydroxyacetone phosphate + H+ + NADPH  (cytosol)
   Genes: WP_027304780.1

10. Glucuronate isomerase (D-galacturonate), EC 5.3.1.12
   D-Galacturonate ⇌ D-Tagaturonate  (cytosol)

11. Tagaturonate reductase, EC 1.1.1.58
   D-Altronate + NAD+ ⇌ H+ + NADH + D-Tagaturonate  (cytosol)

12. Lactaldehyde dehydrogenase, EC 1.2.1.22
   H2O + L-Lactaldehyde + NAD+ → 2 H+ + L-Lactate + NADH  (cytosol)
   Genes: WP_027304868.1

13. 2-methylcitrate dehydratase, EC 4.2.1.79
   2-Methylcitrate → Cis-2-Methylaconitate + H2O  (cytosol)

14. 2-methylisocitrate dehydratase, EC 4.2.1.99
   Cis-2-Methylaconitate + H2O ⇌ Methylisocitrate  (cytosol)
   Genes: WP_027304018.1

15. Phosphoglycolate phosphatase, EC 3.1.3.18
   2-Phosphoglycolate + H2O → Glycolate + Phosphate  (cytosol)
   Genes: WP_027303985.1 or WP_027304376.1 or WP_027304481.1

16. Phosphomannomutase, EC 5.4.2.8
   D-Mannose 1-phosphate ⇌ D-Mannose 6-phosphate  (cytosol)
   Genes: WP_027304446.1 or WP_027304515.1

17. Pyruvate synthase
   2-Oxobutanoate + CoA + Ferredoxin (oxidized form 4:2) ⇌ CO2 + H+ + Propanoyl-CoA + Ferredoxin (reduced form 4:2)  (cytosol)

18. Phosphate acetyltransferase, EC 2.3.1.8
   Phosphate + Propanoyl-CoA → CoA + Propanoyl phosphate  (cytosol)
   Genes: WP_027304636.1

19. Propionate kinase, EC 2.7.2.15
   ADP + Propanoyl phosphate ⇌ ATP + Propionate (n-C3:0)  (cytosol)
   Genes: WP_027304635.1

20. Acetate-CoA ligase (ADP-forming), EC 6.2.1.13
   ATP + CoA + Propionate (n-C3:0) → ADP + Phosphate + Propanoyl-CoA  (cytosol)

21. UDPglucose 4-epimerase, EC 5.1.3.2
   UDPglucose ⇌ UDPgalactose  (cytosol)
   Genes: pseB [WP_004277782_1] or WP_027303523.1 or WP_027303552.1 or WP_027304451.1

Subsystem: Alternate Carbon Metabolism